N-glycan metabolism in Homo sapiens (part 2 of 2)
Subsystem of ecModel_batch (SysBioChalmers/EnzymeConstrained_humanModels), a genome-scale metabolic model of Homo sapiens. It holds 219 reactions and 78 genes.

reaction | equation | compartment | EC | gene rule | PMID
(arm) | (alpha-D-mannosyl)7-beta-D-mannosyl-diacetylchitobiosyl-L-asparagine, isoform C (protein) + H2O → pmet_HMR_7314 | Golgi apparatus | - | MAN1A1 or MAN1C1 or MAN1B1 or MAN1A2 | -
(No1) | 7.5075e-05 prot_P33908 [extracellular] + pmet_HMR_7314 [Golgi apparatus] → (alpha-D-mannosyl)6-beta-D-mannosyl-diacetylchitobiosyl-L-asparagine (protein) (C) [Golgi apparatus] + mannose [Golgi apparatus] | several | - | MAN1A1 | -
(No2) | 7.5075e-05 prot_Q9NR34 [extracellular] + pmet_HMR_7314 [Golgi apparatus] → (alpha-D-mannosyl)6-beta-D-mannosyl-diacetylchitobiosyl-L-asparagine (protein) (C) [Golgi apparatus] + mannose [Golgi apparatus] | several | - | MAN1C1 | -
(No3) | 7.5075e-05 prot_Q9UKM7 [extracellular] + pmet_HMR_7314 [Golgi apparatus] → (alpha-D-mannosyl)6-beta-D-mannosyl-diacetylchitobiosyl-L-asparagine (protein) (C) [Golgi apparatus] + mannose [Golgi apparatus] | several | - | MAN1B1 | -
(No4) | 7.5075e-05 prot_O60476 [extracellular] + pmet_HMR_7314 [Golgi apparatus] → (alpha-D-mannosyl)6-beta-D-mannosyl-diacetylchitobiosyl-L-asparagine (protein) (C) [Golgi apparatus] + mannose [Golgi apparatus] | several | - | MAN1A2 | -
(No2) | 7.5075e-05 prot_Q9NR34 [extracellular] + pmet_HMR_7309 [Golgi apparatus] → (alpha-D-mannosyl)7-beta-D-mannosyl-diacetylchitobiosyl-L-asparagine, isoform C (protein) [Golgi apparatus] + mannose [Golgi apparatus] | several | - | MAN1C1 | -
(No3) | 7.5075e-05 prot_Q9UKM7 [extracellular] + pmet_HMR_7309 [Golgi apparatus] → (alpha-D-mannosyl)7-beta-D-mannosyl-diacetylchitobiosyl-L-asparagine, isoform C (protein) [Golgi apparatus] + mannose [Golgi apparatus] | several | - | MAN1B1 | -
(No4) | 7.5075e-05 prot_O60476 [extracellular] + pmet_HMR_7309 [Golgi apparatus] → (alpha-D-mannosyl)7-beta-D-mannosyl-diacetylchitobiosyl-L-asparagine, isoform C (protein) [Golgi apparatus] + mannose [Golgi apparatus] | several | - | MAN1A2 | -
(arm) | (alpha-D-mannosyl)7-beta-D-mannosyl-diacetylchitobiosyl-L-asparagine, isoform B (protein) + H2O → pmet_HMR_7311 | Golgi apparatus | - | MAN1A1 or MAN1C1 or MAN1B1 or MAN1A2 | -
(No1) | 7.5075e-05 prot_P33908 [extracellular] + pmet_HMR_7311 [Golgi apparatus] → (alpha-D-mannosyl)6-beta-D-mannosyl-diacetylchitobiosyl-L-asparagine (protein) (B1) [Golgi apparatus] + mannose [Golgi apparatus] | several | - | MAN1A1 | -
(arm) | (alpha-D-mannosyl)6-beta-D-mannosyl-diacetylchitobiosyl-L-asparagine (protein) (B1) + H2O → pmet_HMR_7316 | Golgi apparatus | - | MAN1A1 or MAN1C1 or MAN1B1 or MAN1A2 | -
(No1) | 7.5075e-05 prot_P33908 [extracellular] + pmet_HMR_7316 [Golgi apparatus] → (alpha-D-mannosyl)5-beta-D-mannosyl-diacetylchitobiosyl-L-asparagine (protein) (B1) [Golgi apparatus] + mannose [Golgi apparatus] | several | - | MAN1A1 | -
(arm) | (alpha-D-mannosyl)5-beta-D-mannosyl-diacetylchitobiosyl-L-asparagine (protein) (B1) + H2O → pmet_HMR_7321 | Golgi apparatus | - | MAN1A1 or MAN1C1 or MAN1B1 or MAN1A2 | -
(No1) | 7.5075e-05 prot_P33908 [extracellular] + pmet_HMR_7321 [Golgi apparatus] → (alpha-D-mannosyl)4-beta-D-mannosyl-diacetylchitobiosyl-L-asparagine (protein) [Golgi apparatus] + mannose [Golgi apparatus] | several | - | MAN1A1 | -
(No2) | 7.5075e-05 prot_Q9NR34 [extracellular] + pmet_HMR_7321 [Golgi apparatus] → (alpha-D-mannosyl)4-beta-D-mannosyl-diacetylchitobiosyl-L-asparagine (protein) [Golgi apparatus] + mannose [Golgi apparatus] | several | - | MAN1C1 | -
(No3) | 7.5075e-05 prot_Q9UKM7 [extracellular] + pmet_HMR_7321 [Golgi apparatus] → (alpha-D-mannosyl)4-beta-D-mannosyl-diacetylchitobiosyl-L-asparagine (protein) [Golgi apparatus] + mannose [Golgi apparatus] | several | - | MAN1B1 | -
(No4) | 7.5075e-05 prot_O60476 [extracellular] + pmet_HMR_7321 [Golgi apparatus] → (alpha-D-mannosyl)4-beta-D-mannosyl-diacetylchitobiosyl-L-asparagine (protein) [Golgi apparatus] + mannose [Golgi apparatus] | several | - | MAN1A2 | -
(No2) | 7.5075e-05 prot_Q9NR34 [extracellular] + pmet_HMR_7316 [Golgi apparatus] → (alpha-D-mannosyl)5-beta-D-mannosyl-diacetylchitobiosyl-L-asparagine (protein) (B1) [Golgi apparatus] + mannose [Golgi apparatus] | several | - | MAN1C1 | -
(No3) | 7.5075e-05 prot_Q9UKM7 [extracellular] + pmet_HMR_7316 [Golgi apparatus] → (alpha-D-mannosyl)5-beta-D-mannosyl-diacetylchitobiosyl-L-asparagine (protein) (B1) [Golgi apparatus] + mannose [Golgi apparatus] | several | - | MAN1B1 | -
(No4) | 7.5075e-05 prot_O60476 [extracellular] + pmet_HMR_7316 [Golgi apparatus] → (alpha-D-mannosyl)5-beta-D-mannosyl-diacetylchitobiosyl-L-asparagine (protein) (B1) [Golgi apparatus] + mannose [Golgi apparatus] | several | - | MAN1A2 | -
(No2) | 7.5075e-05 prot_Q9NR34 [extracellular] + pmet_HMR_7311 [Golgi apparatus] → (alpha-D-mannosyl)6-beta-D-mannosyl-diacetylchitobiosyl-L-asparagine (protein) (B1) [Golgi apparatus] + mannose [Golgi apparatus] | several | - | MAN1C1 | -
(No3) | 7.5075e-05 prot_Q9UKM7 [extracellular] + pmet_HMR_7311 [Golgi apparatus] → (alpha-D-mannosyl)6-beta-D-mannosyl-diacetylchitobiosyl-L-asparagine (protein) (B1) [Golgi apparatus] + mannose [Golgi apparatus] | several | - | MAN1B1 | -
(No4) | 7.5075e-05 prot_O60476 [extracellular] + pmet_HMR_7311 [Golgi apparatus] → (alpha-D-mannosyl)6-beta-D-mannosyl-diacetylchitobiosyl-L-asparagine (protein) (B1) [Golgi apparatus] + mannose [Golgi apparatus] | several | - | MAN1A2 | -
(arm) | (alpha-D-mannosyl)7-beta-D-mannosyl-diacetylchitobiosyl-L-asparagine, isoform B (protein) + H2O → pmet_HMR_7312 | Golgi apparatus | - | MAN1A1 or MAN1C1 or MAN1B1 or MAN1A2 | -
(No1) | 7.5075e-05 prot_P33908 [extracellular] + pmet_HMR_7312 [Golgi apparatus] → (alpha-D-mannosyl)6-beta-D-mannosyl-diacetylchitobiosyl-L-asparagine (protein) (B2) [Golgi apparatus] + mannose [Golgi apparatus] | several | - | MAN1A1 | -
(arm) | (alpha-D-mannosyl)6-beta-D-mannosyl-diacetylchitobiosyl-L-asparagine (protein) (B2) + H2O → pmet_HMR_7317 | Golgi apparatus | - | MAN1A1 or MAN1C1 or MAN1B1 or MAN1A2 | -
(No1) | 7.5075e-05 prot_P33908 [extracellular] + pmet_HMR_7317 [Golgi apparatus] → (alpha-D-mannosyl)5-beta-D-mannosyl-diacetylchitobiosyl-L-asparagine (protein) (B1) [Golgi apparatus] + mannose [Golgi apparatus] | several | - | MAN1A1 | -
(No2) | 7.5075e-05 prot_Q9NR34 [extracellular] + pmet_HMR_7317 [Golgi apparatus] → (alpha-D-mannosyl)5-beta-D-mannosyl-diacetylchitobiosyl-L-asparagine (protein) (B1) [Golgi apparatus] + mannose [Golgi apparatus] | several | - | MAN1C1 | -
(No3) | 7.5075e-05 prot_Q9UKM7 [extracellular] + pmet_HMR_7317 [Golgi apparatus] → (alpha-D-mannosyl)5-beta-D-mannosyl-diacetylchitobiosyl-L-asparagine (protein) (B1) [Golgi apparatus] + mannose [Golgi apparatus] | several | - | MAN1B1 | -
(No4) | 7.5075e-05 prot_O60476 [extracellular] + pmet_HMR_7317 [Golgi apparatus] → (alpha-D-mannosyl)5-beta-D-mannosyl-diacetylchitobiosyl-L-asparagine (protein) (B1) [Golgi apparatus] + mannose [Golgi apparatus] | several | - | MAN1A2 | -
(arm) | (alpha-D-mannosyl)6-beta-D-mannosyl-diacetylchitobiosyl-L-asparagine (protein) (B2) + H2O → pmet_HMR_7318 | Golgi apparatus | - | MAN1A1 or MAN1C1 or MAN1B1 or MAN1A2 | -
(No1) | 7.5075e-05 prot_P33908 [extracellular] + pmet_HMR_7318 [Golgi apparatus] → (alpha-D-mannosyl)5-beta-D-mannosyl-diacetylchitobiosyl-L-asparagine (protein) (B2) [Golgi apparatus] + mannose [Golgi apparatus] | several | - | MAN1A1 | -
(arm) | (alpha-D-mannosyl)5-beta-D-mannosyl-diacetylchitobiosyl-L-asparagine (protein) (B2) + H2O → pmet_HMR_7322 | Golgi apparatus | - | MAN1A1 or MAN1C1 or MAN1B1 or MAN1A2 | -
(No1) | 7.5075e-05 prot_P33908 [extracellular] + pmet_HMR_7322 [Golgi apparatus] → (alpha-D-mannosyl)4-beta-D-mannosyl-diacetylchitobiosyl-L-asparagine (protein) [Golgi apparatus] + mannose [Golgi apparatus] | several | - | MAN1A1 | -
(No2) | 7.5075e-05 prot_Q9NR34 [extracellular] + pmet_HMR_7322 [Golgi apparatus] → (alpha-D-mannosyl)4-beta-D-mannosyl-diacetylchitobiosyl-L-asparagine (protein) [Golgi apparatus] + mannose [Golgi apparatus] | several | - | MAN1C1 | -
(No3) | 7.5075e-05 prot_Q9UKM7 [extracellular] + pmet_HMR_7322 [Golgi apparatus] → (alpha-D-mannosyl)4-beta-D-mannosyl-diacetylchitobiosyl-L-asparagine (protein) [Golgi apparatus] + mannose [Golgi apparatus] | several | - | MAN1B1 | -
(No4) | 7.5075e-05 prot_O60476 [extracellular] + pmet_HMR_7322 [Golgi apparatus] → (alpha-D-mannosyl)4-beta-D-mannosyl-diacetylchitobiosyl-L-asparagine (protein) [Golgi apparatus] + mannose [Golgi apparatus] | several | - | MAN1A2 | -
(No2) | 7.5075e-05 prot_Q9NR34 [extracellular] + pmet_HMR_7318 [Golgi apparatus] → (alpha-D-mannosyl)5-beta-D-mannosyl-diacetylchitobiosyl-L-asparagine (protein) (B2) [Golgi apparatus] + mannose [Golgi apparatus] | several | - | MAN1C1 | -
(No3) | 7.5075e-05 prot_Q9UKM7 [extracellular] + pmet_HMR_7318 [Golgi apparatus] → (alpha-D-mannosyl)5-beta-D-mannosyl-diacetylchitobiosyl-L-asparagine (protein) (B2) [Golgi apparatus] + mannose [Golgi apparatus] | several | - | MAN1B1 | -
(No4) | 7.5075e-05 prot_O60476 [extracellular] + pmet_HMR_7318 [Golgi apparatus] → (alpha-D-mannosyl)5-beta-D-mannosyl-diacetylchitobiosyl-L-asparagine (protein) (B2) [Golgi apparatus] + mannose [Golgi apparatus] | several | - | MAN1A2 | -
(No2) | 7.5075e-05 prot_Q9NR34 [extracellular] + pmet_HMR_7312 [Golgi apparatus] → (alpha-D-mannosyl)6-beta-D-mannosyl-diacetylchitobiosyl-L-asparagine (protein) (B2) [Golgi apparatus] + mannose [Golgi apparatus] | several | - | MAN1C1 | -
(No3) | 7.5075e-05 prot_Q9UKM7 [extracellular] + pmet_HMR_7312 [Golgi apparatus] → (alpha-D-mannosyl)6-beta-D-mannosyl-diacetylchitobiosyl-L-asparagine (protein) (B2) [Golgi apparatus] + mannose [Golgi apparatus] | several | - | MAN1B1 | -
(No4) | 7.5075e-05 prot_O60476 [extracellular] + pmet_HMR_7312 [Golgi apparatus] → (alpha-D-mannosyl)6-beta-D-mannosyl-diacetylchitobiosyl-L-asparagine (protein) (B2) [Golgi apparatus] + mannose [Golgi apparatus] | several | - | MAN1A2 | -
(arm) | H2O + PA6 → pmet_HMR_7580 | extracellular | - | FUCA2 or FUCA1 | -
(No1) | pmet_HMR_7580 + 1.6244e-05 prot_Q9BTY2 → 6-deoxy-L-galactose + de-Fuc form of PA6 | extracellular | - | FUCA2 | -
(No2) | pmet_HMR_7580 + 1.6244e-05 prot_P04066 → 6-deoxy-L-galactose + de-Fuc form of PA6 | extracellular | - | FUCA1 | -
(arm) | H2O + PA6 → pmet_HMR_7582 | lysosome | - | FUCA2 or FUCA1 | -
(No1) | 1.6244e-05 prot_Q9BTY2 [extracellular] + pmet_HMR_7582 [lysosome] → 6-deoxy-L-galactose [lysosome] + de-Fuc form of PA6 [lysosome] | several | - | FUCA2 | -
(No1) | de-Fuc form of PA6 [lysosome] + H2O [lysosome] + 1.0684e-06 prot_P20933 [extracellular] → L-asparagine [lysosome] + de-Fuc form of PA6 (wo peptide linkage) [lysosome] | several | - | AGA | -
(No1) | de-Fuc form of PA6 (wo peptide linkage) [lysosome] + H2O [lysosome] + 0.00013175 prot_Q8NFI3 [extracellular] → de-Fuc, GlcNAc removed PA6 (wo peptide linkage) [lysosome] + N-acetylglucosamine [lysosome] | several | - | ENGASE | -
(arm) | de-Fuc, GlcNAc removed PA6 (wo peptide linkage) + 2 H2O → pmet_HMR_7576 | lysosome | - | CTSA or NEU2 or NEU3 or GLB1 or NEU4 or NEU1 or ENSG00000234846 | -
(No1) | pmet_HMR_7576 [lysosome] + 1.5632e-07 prot_P10619 [extracellular] → l2n2m2mn [lysosome] + 2 N-acetylneuraminate [lysosome] | several | - | CTSA | -
(arm) | 2 H2O + l2n2m2mn → pmet_HMR_7577 | lysosome | - | (ENSG00000184494 or NEU1 or ENSG00000223957 or ENSG00000227129 or ENSG00000227315 or ENSG00000228691 or ENSG00000234343 or ENSG00000234846) and CTSA and GALNS and GLB1 | -
(No1) | 1.2077e-05 prot_Q99519 [extracellular] + pmet_HMR_7577 [lysosome] → 2 galactose [lysosome] + n2m2mn [lysosome] | several | - | ENSG00000184494 | -
(arm) | 2 H2O + n2m2mn → pmet_HMR_7578 | lysosome | - | HEXB or HEXD or HEXA | -
(No1) | 2.0032e-07 prot_P07686 [extracellular] + pmet_HMR_7578 [lysosome] → (alpha-D-mannosyl)2-beta-D-mannosyl-N-acetylglucosamine [lysosome] + 2 N-acetylglucosamine [lysosome] | several | - | HEXB | -
(arm) | (alpha-D-mannosyl)2-beta-D-mannosyl-N-acetylglucosamine + 2 H2O → pmet_HMR_7428 | lysosome | - | MAN2B2 or MAN2B1 or MAN2C1 | -
(No1) | pmet_HMR_7428 [lysosome] + 1.294e-05 prot_Q9Y2E5 [extracellular] → beta-1,4-mannose-N-acetylglucosamine [lysosome] + 2 mannose [lysosome] | several | - | MAN2B2 | -
(No1) | beta-1,4-mannose-N-acetylglucosamine [lysosome] + H2O [lysosome] + 5.9186e-06 prot_O00462 [extracellular] → mannose [lysosome] + N-acetylglucosamine [lysosome] | several | - | MANBA | -
(No2) | pmet_HMR_7428 [lysosome] + 1.294e-05 prot_O00754 [extracellular] → beta-1,4-mannose-N-acetylglucosamine [lysosome] + 2 mannose [lysosome] | several | - | MAN2B1 | -
(No3) | pmet_HMR_7428 [lysosome] + 1.294e-05 prot_Q9NTJ4 [extracellular] → beta-1,4-mannose-N-acetylglucosamine [lysosome] + 2 mannose [lysosome] | several | - | MAN2C1 | -
(No2) | 2.0032e-07 prot_Q8WVB3 [extracellular] + pmet_HMR_7578 [lysosome] → (alpha-D-mannosyl)2-beta-D-mannosyl-N-acetylglucosamine [lysosome] + 2 N-acetylglucosamine [lysosome] | several | - | HEXD | -
(No3) | 2.0032e-07 prot_P06865 [extracellular] + pmet_HMR_7578 [lysosome] → (alpha-D-mannosyl)2-beta-D-mannosyl-N-acetylglucosamine [lysosome] + 2 N-acetylglucosamine [lysosome] | several | - | HEXA | -
(No2) | 1.5632e-07 prot_P16278 [extracellular] + 1.5632e-07 prot_P10619 [extracellular] + 1.5632e-07 prot_Q99519 [extracellular] + pmet_HMR_7577 [lysosome] + 1.5632e-07 prot_P34059 [extracellular] → 2 galactose [lysosome] + n2m2mn [lysosome] | several | - | NEU1 | -
(No2) | pmet_HMR_7576 [lysosome] + 1.2077e-05 prot_Q9Y3R4 [extracellular] → l2n2m2mn [lysosome] + 2 N-acetylneuraminate [lysosome] | several | - | NEU2 | -
(No3) | pmet_HMR_7576 [lysosome] + 1.2077e-05 prot_Q9UQ49 [extracellular] → l2n2m2mn [lysosome] + 2 N-acetylneuraminate [lysosome] | several | - | NEU3 | -
(No4) | 1.9069e-06 prot_P16278 [extracellular] + pmet_HMR_7576 [lysosome] → l2n2m2mn [lysosome] + 2 N-acetylneuraminate [lysosome] | several | - | GLB1 | -
(No5) | pmet_HMR_7576 [lysosome] + 1.2077e-05 prot_Q8WWR8 [extracellular] → l2n2m2mn [lysosome] + 2 N-acetylneuraminate [lysosome] | several | - | NEU4 | -
(No6) | pmet_HMR_7576 [lysosome] + 1.2077e-05 prot_Q99519 [extracellular] → l2n2m2mn [lysosome] + 2 N-acetylneuraminate [lysosome] | several | - | NEU1 | -
(No2) | 1.6244e-05 prot_P04066 [extracellular] + pmet_HMR_7582 [lysosome] → 6-deoxy-L-galactose [lysosome] + de-Fuc form of PA6 [lysosome] | several | - | FUCA1 | -
(No1) | H2O [lysosome] + n2m2nmasn [lysosome] + 1.0684e-06 prot_P20933 [extracellular] → L-asparagine [lysosome] + n2m2nm [lysosome] | several | - | AGA | -
(No1) | H2O [lysosome] + n2m2nm [lysosome] + 0.00013175 prot_Q8NFI3 [extracellular] → n2m2nmn [lysosome] + N-acetylglucosamine [lysosome] | several | - | ENGASE | -
(arm) | 3 H2O + n2m2nmn → pmet_HMR_7587 | lysosome | - | HEXB or HEXD or HEXA | -
(No1) | 2.0032e-07 prot_P07686 [extracellular] + pmet_HMR_7587 [lysosome] → (alpha-D-mannosyl)2-beta-D-mannosyl-N-acetylglucosamine [lysosome] + 3 N-acetylglucosamine [lysosome] | several | - | HEXB | -
(No2) | 2.0032e-07 prot_Q8WVB3 [extracellular] + pmet_HMR_7587 [lysosome] → (alpha-D-mannosyl)2-beta-D-mannosyl-N-acetylglucosamine [lysosome] + 3 N-acetylglucosamine [lysosome] | several | - | HEXD | -
(No3) | 2.0032e-07 prot_P06865 [extracellular] + pmet_HMR_7587 [lysosome] → (alpha-D-mannosyl)2-beta-D-mannosyl-N-acetylglucosamine [lysosome] + 3 N-acetylglucosamine [lysosome] | several | - | HEXA | -
HMR 7255 | dehydrodolichol-diphosphate → dolichyl-diphosphate | cytosol | - | - | -
(No1) | dolichyl-diphosphate [cytosol] + H2O [cytosol] + 1.1574e-06 prot_Q86YN1 [extracellular] → dolichyl-phosphate [cytosol] + Pi [cytosol] | several | - | DOLPP1 | -
Dolichyl-Diphosphooligosaccharide:Protein-L-Asparagine Oligopolysaccharidotransferase (Uterus) | L-asparagine + 0.1 (Alpha-D-Glucosyl)3-(Alpha-D-Mannosyl)8-Beta-D-Mannosyl-Diacetylchitobiosyldiphosphodolichol, Human Uterine Homolog → (alpha-D-Glucosyl)3-(alpha-D-mannosyl)8-beta-D-mannosyl-diacetylchitobiosyl-L-asparagine (protein) + H+ + 0.1 Dolichol Diphosphate, Human Uterine Homolog | endoplasmic reticulum | 2.4.1.119 | RPN2 and DAD1 and RPN1 and DDOST | -
Dolichyl-Diphosphate Phosphohydrolase, Human (Uterus) (No1) | H2O [endoplasmic reticulum] + 0.1 Dolichol Diphosphate, Human Uterine Homolog [endoplasmic reticulum] + 1.1574e-06 prot_Q86YN1 [extracellular] → H+ [endoplasmic reticulum] + Pi [endoplasmic reticulum] + 0.1 Dolichyl Phosphate [endoplasmic reticulum] | several | - | DOLPP1 | -
Dolichyl-Phosphate-Glucose-Glycolipid Alpha-Glucosyltransferase (Uterus) (No1) | H2O [endoplasmic reticulum] + 0.1 Dolichyl Phosphate [endoplasmic reticulum] + 5.0875e-08 prot_Q5BKT4 [extracellular] → Pi [endoplasmic reticulum] + 0.1 Dolichol, Human Uterine Homolog [endoplasmic reticulum] | several | - | ALG10 | -
Dolichol Diffusion, Human (Uterus) | 0.1 Dolichol, Human Uterine Homolog [endoplasmic reticulum] → 0.1 Dolichol, Human Uterine Homolog [cytosol] | several | 3.6.1.43 | - | -
Dolichol Kinase, Human (Uterus) | CTP + 0.1 Dolichol, Human Uterine Homolog → CDP + H+ + 0.1 Dolichyl Phosphate | cytosol | 2.7.1.108 | - | -
Dolichyl-Phosphate-Mannose-Glycolipid Alpha-Mannosyltransferase (Uterus) (No1) | GDP-mannose [cytosol] + 0.1 Dolichyl Phosphate [cytosol] + 95.7854 prot_Q9BV10 [extracellular] → GDP [cytosol] + 0.1 Dolichyl Phosphate D-Mannose, Human Uterine Homolog [cytosol] | several | - | ALG12 | -
Dolichol-Phosphate Mannose Flippase (Uterus) | 0.1 Dolichyl Phosphate D-Mannose, Human Uterine Homolog [cytosol] → 0.1 Dolichyl Phosphate D-Mannose, Human Uterine Homolog [endoplasmic reticulum] | several | 3.1.4.48 | - | -
Dolichol-Phosphate Phosphohydrolase, Human (Uterus) | 0.1 Dolichyl Phosphate D-Mannose, Human Uterine Homolog + 0.1 (Alpha-D-Mannosyl)4-Beta-D-Mannosyl-Diacetylchitobiosyldiphosphodolichol, Human Uterine Homolog → H+ + 0.1 Dolichyl Phosphate + 0.1 (Alpha-D-Mannosyl)5-Beta-D-Mannosyl-Diacetylchitobiosyldiphosphodolichol, Human Uterine Homolog | endoplasmic reticulum | 3.1.3.51 | - | -
Dolichyl-Phosphate D-Mannosyltransferase (Uterus) (No1) | 0.1 Dolichyl Phosphate D-Mannose, Human Uterine Homolog [endoplasmic reticulum] + 0.1 (Alpha-D-Mannosyl)5-Beta-D-Mannosyl-Diacetylchitobiosyldiphosphodolichol, Human Uterine Homolog [endoplasmic reticulum] + 95.7854 prot_O60762 [extracellular] + 95.7854 prot_O94777 [extracellular] + 95.7854 prot_Q9P2X0 [extracellular] → H+ [endoplasmic reticulum] + 0.1 Dolichyl Phosphate [endoplasmic reticulum] + 0.1 (Alpha-D-Mannosyl)6-Beta-D-Mannosyl-Diacetylchitobiosyldiphosphodolichol, Human Uterine Homolog [endoplasmic reticulum] | several | - | DPM1 and DPM2 and DPM3 | -
Dolichyl-Phosphate-Mannose-Glycolipid Alpha-Mannosyltransferase (Uterus) (No1) | 0.1 Dolichyl Phosphate D-Mannose, Human Uterine Homolog [endoplasmic reticulum] + 0.1 (Alpha-D-Mannosyl)6-Beta-D-Mannosyl-Diacetylchitobiosyldiphosphodolichol, Human Uterine Homolog [endoplasmic reticulum] + 5.0875e-08 prot_Q92685 [extracellular] → H+ [endoplasmic reticulum] + 0.1 Dolichyl Phosphate [endoplasmic reticulum] + 0.1 (Alpha-D-Mannosyl)7-Beta-D-Mannosyl-Diacetylchitobiosyldiphosphodolichol, Human Uterine Homolog [endoplasmic reticulum] | several | - | ALG3 | -
Dolichyl-Phosphate-Mannose-Glycolipid Alpha-Mannosyltransferase (Uterus) | 0.1 Dolichyl Phosphate D-Mannose, Human Uterine Homolog + 0.1 (Alpha-D-Mannosyl)7-Beta-D-Mannosyl-Diacetylchitobiosyldiphosphodolichol, Human Uterine Homolog → H+ + 0.1 Dolichyl Phosphate + 0.1 (Alpha-D-Mannosyl)8-Beta-D-Mannosyl-Diacetylchitobiosyldiphosphodolichol, Human Uterine Homolog | endoplasmic reticulum | 2.4.1.130 | - | -
Dolichol Phosphate Flippase (Uterus) | 0.1 Dolichyl Beta-D-Glucosyl Phosphate, Human Uterine Homolog + 0.1 (Alpha-D-Mannosyl)8-Beta-D-Mannosyl-Diacetylchitobiosyldiphosphodolichol, Human Uterine Homolog → H+ + 0.1 Dolichyl Phosphate + 0.1 Alpha-D-Glucosyl-(Alpha-D-Mannosyl)8-Beta-D-Mannosyl-Diacetylchitobiosyldiphosphodolichol, Human Uterine Homolog | endoplasmic reticulum | - | - | -
Dolichyl-Phosphate-Glucose-Glycolipid Alpha-Glucosyltransferase (Uterus) (No1) | 0.1 Dolichyl Beta-D-Glucosyl Phosphate, Human Uterine Homolog [endoplasmic reticulum] + 0.1 Alpha-D-Glucosyl-(Alpha-D-Mannosyl)8-Beta-D-Mannosyl-Diacetylchitobiosyldiphosphodolichol, Human Uterine Homolog [endoplasmic reticulum] + 5.0875e-08 prot_Q9Y672 [extracellular] → H+ [endoplasmic reticulum] + 0.1 Dolichyl Phosphate [endoplasmic reticulum] + 0.1 (Alpha-D-Glucosyl)2-(Alpha-D-Mannosyl)8-Beta-D-Mannosyl-Diacetylchitobiosyldiphosphodolichol, Human Uterine Homolog [endoplasmic reticulum] | several | - | ALG6 | -
Dolichyl-Phosphate-Glucose-Glycolipid Alpha-Glucosyltransferase (Uterus) (No1) | 0.1 Dolichyl Beta-D-Glucosyl Phosphate, Human Uterine Homolog [endoplasmic reticulum] + 0.1 (Alpha-D-Glucosyl)2-(Alpha-D-Mannosyl)8-Beta-D-Mannosyl-Diacetylchitobiosyldiphosphodolichol, Human Uterine Homolog [endoplasmic reticulum] + 5.0875e-08 prot_Q9BVK2 [extracellular] → H+ [endoplasmic reticulum] + 0.1 Dolichyl Phosphate [endoplasmic reticulum] + 0.1 (Alpha-D-Glucosyl)3-(Alpha-D-Mannosyl)8-Beta-D-Mannosyl-Diacetylchitobiosyldiphosphodolichol, Human Uterine Homolog [endoplasmic reticulum] | several | - | ALG8 | -
UDP-GlcNac:Dolichol-Phosphate GlcNac Phosphotransferase (Uterus) (No1) | UDP-N-acetylglucosamine [cytosol] + 0.1 Dolichyl Phosphate [cytosol] + 0.00017921 prot_Q9H3H5 [extracellular] → UMP [cytosol] + 0.1 N-Acetyl-D-Glucosaminyldiphosphodolichol, Human Uterine Homolog [cytosol] | several | - | DPAGT1 | -
UDP-GlcNac:N-Acetyl-D-Glucosaminyl Diphosphodolichol N-Acetyl-D-Glucosaminyltransferase (Uterus) | UDP-N-acetylglucosamine + 0.1 N-Acetyl-D-Glucosaminyldiphosphodolichol, Human Uterine Homolog → H+ + UDP + 0.1 N,N-Diacetylchitobiosyldiphosphodolichol, Human Uterine Homolog | cytosol | 2.4.1.141 | - | -
GDPmannose:Chitobiosyldiphosphodolichol Beta-D-Mannosyltransferase (Uterus) (No1) | GDP-mannose [cytosol] + 0.1 N,N-Diacetylchitobiosyldiphosphodolichol, Human Uterine Homolog [cytosol] + 95.7854 prot_Q9BT22 [extracellular] → GDP [cytosol] + H+ [cytosol] + 0.1 Beta-D-Mannosyldiacetylchitobiosyldiphosphodolichol, Human Uterine Homolog [cytosol] | several | - | ALG1 | -
Glycolipid 1, 3-Alpha-D-Mannosyltransferase (Uterus) (No1) | GDP-mannose [cytosol] + 0.1 Beta-D-Mannosyldiacetylchitobiosyldiphosphodolichol, Human Uterine Homolog [cytosol] + 95.7854 prot_Q9H553 [extracellular] → GDP [cytosol] + H+ [cytosol] + 0.1 Alpha-D-Mannosyl-Beta-D-Mannosyl-Diacylchitobiosyldiphosphodolichol, Human Uterine Homolog [cytosol] | several | - | ALG2 | -
Glycolipid 1, 6-Alpha-D-Mannosyltransferase (Uterus) | GDP-mannose + 0.1 Alpha-D-Mannosyl-Beta-D-Mannosyl-Diacylchitobiosyldiphosphodolichol, Human Uterine Homolog → GDP + H+ + 0.1 (Alpha-D-Mannosyl)2-Beta-D-Mannosyl-Diacetylchitobiosyldiphosphodolichol, Human Uterine Homolog | cytosol | 2.4.1.38 | - | -
Glycolipid 1, 2-Alpha-D-Mannosyltransferase (Uterus) | GDP-mannose + 0.1 (Alpha-D-Mannosyl)2-Beta-D-Mannosyl-Diacetylchitobiosyldiphosphodolichol, Human Uterine Homolog → GDP + H+ + 0.1 (Alpha-D-Mannosyl)3-Beta-D-Mannosyl-Diacetylchitodiphosphodolichol, Human Uterine Homolog | cytosol | 2.4.1.131 | - | -
Glycolipid 1, 2-Alpha-D-Mannosyltransferase (Uterus) | GDP-mannose + 0.1 (Alpha-D-Mannosyl)3-Beta-D-Mannosyl-Diacetylchitodiphosphodolichol, Human Uterine Homolog → GDP + H+ + 0.1 (Alpha-D-Mannosyl)4-Beta-D-Mannosyl-Diacetylchitobiosyldiphosphodolichol, Human Uterine Homolog | cytosol | 2.4.1.131 | - | -
Transport of (Alpha-D-Mannosyl)4-Beta-D-Mannosyl-Diacetylchitobiosyldiphosphodolichol Flippase | (Alpha-D-Mannosyl)4-Beta-D-Mannosyl-Diacetylchitobiosyldiphosphodolichol, Human Uterine Homolog [cytosol] → (Alpha-D-Mannosyl)4-Beta-D-Mannosyl-Diacetylchitobiosyldiphosphodolichol, Human Uterine Homolog [endoplasmic reticulum] | several | - | - | -
UDPglucose:Dolichyl-Phosphate Beta-D-Glucosyltransferase (Uterus) (No1) | UDP-glucose [cytosol] + 0.1 Dolichyl Phosphate [cytosol] + 3.858e-06 prot_Q9Y673 [extracellular] → UDP [cytosol] + 0.1 Dolichyl Beta-D-Glucosyl Phosphate, Human Uterine Homolog [cytosol] | several | - | ALG5 | -
Dolichyl Beta-D-Glucosyl Phosphate Flippase (Uterus) | 0.1 Dolichyl Beta-D-Glucosyl Phosphate, Human Uterine Homolog [cytosol] → 0.1 Dolichyl Beta-D-Glucosyl Phosphate, Human Uterine Homolog [endoplasmic reticulum] | several | - | - | -
Dolichol Diffusion, Human (Uterus) (reversible) | 0.1 Dolichol, Human Uterine Homolog [cytosol] → 0.1 Dolichol, Human Uterine Homolog [endoplasmic reticulum] | several | 3.6.1.43 | - | -
(arm) | PPi + trans,trans,cis-geranyl-geranyl-pp → pmet_HMR_1532 | cytosol | - | GGPS1 or FDPS | -
(No1) | pmet_HMR_1532 [cytosol] + 2.8935e-08 prot_O95749 [extracellular] → dimethylallyl-PP [cytosol] + farnesyl-PP [cytosol] | several | - | GGPS1 | -
(reversible) (arm) | dimethylallyl-PP + farnesyl-PP → pmet_HMR_1532_REV | cytosol | - | GGPS1 or FDPS | -
(reversible) (No1) | 2.8935e-08 prot_O95749 [extracellular] + pmet_HMR_1532_REV [cytosol] → PPi [cytosol] + trans,trans,cis-geranyl-geranyl-pp [cytosol] | several | - | GGPS1 | -
(No1) | isopentenyl-pPP [cytosol] + 17.6 trans,trans,cis-geranyl-geranyl-pp [cytosol] + 2.8935e-08 prot_Q86SQ9 [extracellular] → 0.1 dehydrodolichol-diphosphate [cytosol] + 17.6 PPi [cytosol] | several | - | DHDDS | -
(reversible) (No2) | 0.00024428 prot_P14324 [extracellular] + pmet_HMR_1532_REV [cytosol] → PPi [cytosol] + trans,trans,cis-geranyl-geranyl-pp [cytosol] | several | - | FDPS | -
(No2) | pmet_HMR_1532 [cytosol] + 0.00024428 prot_P14324 [extracellular] → dimethylallyl-PP [cytosol] + farnesyl-PP [cytosol] | several | - | FDPS | -